Inositol phosphate metabolism in Faecalicatena fissicatena (metagenomic species pangenome msp_1747)
Subsystem of Gut microbiome atlas model msp_1747, a genome-scale metabolic model of Faecalicatena fissicatena (metagenomic species pangenome msp_1747). It holds 7 reactions.
The model file names no subsystems; reactions are grouped by the subsystem or pathway that their identifiers have in BiGG, VMH, KEGG or MetaCyc, so a group may be only a fragment of its pathway.

reaction | equation | compartment | EC | gene rule | PMID
rxn00881: myo-Inositol 1-phosphate phosphahydrolase | H2O + Inositol 1-phosphate -> Phosphate + H+ + L-Inositol | cytosol | 3.1.3.25 | - | -
rxn00882: myo-Inositol 4-phosphate phosphahydrolase | H2O + Inositol 4-phosphate -> Phosphate + H+ + L-Inositol | cytosol | 3.1.3.25 | - | -
rxn01176: 5-Dehydro-2-deoxy-D-glyconate-6-phosphate | Glycerone-phosphate + 3-Oxopropanoate -> DKHP | cytosol | 4.1.2.29, 4.1.2.13 | - | -
rxn02007: 2,4,6/3,5-Pentahydroxycyclohexanone hydro-lyase | 2-Inosose -> H2O + DKDI | cytosol | 4.2.1.44 | - | -
rxn12147 | H2O + DKDI -> H+ + 5-Deoxy glucuronic acid | cytosol | 3.7.1.-, 3.7.1.22 | - | -
rxn02417: myo-Inositol-hexakisphosphate 3-phosphohydrolase | H2O + Phytate -> Phosphate + H+ + Inositol 1,2,4,5,6-pentakisphosphate | cytosol | 3.1.3.8, 3.1.3.62 | - | -
rxn03023: ATP:5-dehydro-2-deoxy-D-gluconate 6-phosphotransferase | ATP + 5-Dehydro-2-deoxy-D-gluconate -> ADP + DKHP | cytosol | 2.7.1.92 | - | -